729.347 (emmamglass/Bacterial_Pathogens_GENRE_Database): Terpenoid backbone biosynthesis
Organism: Parahaemophilus parainfluenzae
11 reactions and 10 genes.
The model file names no subsystems; reactions are grouped by the subsystem or pathway that their identifiers have in BiGG, VMH, KEGG or MetaCyc, so a group may be only a fragment of its pathway.
Identifiers like thig:FE785_08005 are KEGG genes, often of other species, which seem to stand in for this genome's matching genes.

- S-Farnesyl protein + H2O <-> Peptide + Protein C-terminal S-farnesyl-L-cysteine in the cytosol. CAAX protease (EC 3.4.22.-, 3.4.24.84), encoded by thig:FE785_08005.
- NADP + 2-C-methyl-D-erythritol4-phosphate <-> 1-deoxy-D-xylulose5-phosphate + NADPH + H+ in the cytosol. 1-Deoxy-D-xylulose-5-phosphate isomeroreductase (EC 1.1.1.267), encoded by hpr:PARA_10120.
- 2-C-methyl-D-erythritol2-4-cyclodiphosphate + CMP -> 2-phospho-4--cytidine5-diphospho-2-C-methyl-D-erythritol in the cytosol. 2-C-methyl-D-erythritol 2,4-cyclodiphosphate synthase (EC 4.6.1.12), encoded by hpr:PARA_06720.
- ATP + 4--cytidine5-diphospho-2-C-methyl-D-erythritol <-> ADP + H+ + 2-phospho-4--cytidine5-diphospho-2-C-methyl-D-erythritol in the cytosol. Cdp-Me Kinase (EC 2.7.1.148), encoded by hpr:PARA_14090.
- 2 H+ + 2-C-methyl-D-erythritol2-4-cyclodiphosphate + 2 Reducedferredoxin <-> H2O + 1-Hydroxy-2-methyl-2-butenyl 4-diphosphate + 2 Oxidizedferredoxin in the cytosol. (E)-4-hydroxy-3-methylbut-2-en-1-yl-diphosphate:oxidized ferredoxin (EC 1.17.7.1), encoded by hpr:PARA_00360.
- 1-Hydroxy-2-methyl-2-butenyl 4-diphosphate + NADH + H+ -> DMAPP + H2O + NAD in the cytosol. (E)-4-hydroxy-3-methylbut-2-en-1-yl diphosphate reductase (EC 1.17.1.2), encoded by hpr:PARA_03120 or sth:STH1670.
- Isopentenyldiphosphate + DMAPP -> PPi + H+ + Geranyldiphosphate in the cytosol. (2E,6E)-farnesyl diphosphate synthetase (EC 2.5.1.1), encoded by hpr:PARA_16790.
- Geranyldiphosphate + Isopentenyldiphosphate -> PPi + H+ + Farnesyldiphosphate in the cytosol. (2E,6E)-farnesyl diphosphate synthase (EC 2.5.1.10), encoded by hpr:PARA_16790.
- 5 Isopentenyldiphosphate + Farnesyldiphosphate -> Farnesylfarnesylgeraniol + 5 PPi + 5 H+ in the cytosol. (2E,6E)-Farnesyl-Diphosphate:Isopentenyl-Diphosphate Farnesyltranstransferase (Adding 5 Isopentenyl Units) (EC 2.5.1.90), encoded by hpr:PARA_01770.
- NADPH + H+ + 1-Hydroxy-2-methyl-2-butenyl 4-diphosphate -> H2O + NADP + Isopentenyldiphosphate in the cytosol. (E)-4-hydroxy-3-methylbut-2-en-1-yl diphosphate reductase (EC 1.17.1.2), encoded by hpr:PARA_03120 or sth:STH1670.
- trans,trans,cis-Geranylgeranyl diphosphate + 7 Isopentenyldiphosphate -> 7 PPi + 7 H+ + Bactoprenyl diphosphate in the cytosol. Di-Trans,Poly-Cis-Decaprenyl-Diphosphate:Isopentenyl-Diphosphate (EC 2.5.1.31), encoded by hpr:PARA_10130.

Genes: hpr:PARA_01770, hpr:PARA_03120, sth:STH1670, thig:FE785_08005, hpr:PARA_10130, hpr:PARA_10120, hpr:PARA_06720, hpr:PARA_14090, hpr:PARA_16790, hpr:PARA_00360